1196174.3 (emmamglass/PATHGENN): Riboflavin metabolism
Organism: Listeria monocytogenes serotype 4b str. 02-6679
6 reactions and 19 genes.
The model file names no subsystems; reactions are grouped by the subsystem or pathway that their identifiers have in BiGG, VMH, KEGG or MetaCyc, so a group may be only a fragment of its pathway.
Gene identifiers with a prefix, such as vhl:BME96_13595, appear to be sequence matches in KEGG and can belong to other species.

- 5-Amino-6--5-phosphoribitylaminouracil + H2O → 4--1-D-Ribitylamino-5-aminouracil + Phosphate in the cytosol. 5-amino-6-(5-phosphoribitylamino)uracil phosphatase (EC 3.1.3.-, 3.1.3.104), encoded by vhl:BME96_13595 or grc:GI584_04665 or lmf:LMOf2365_2296 or bgy:BGLY_4233 or scoh:BZ166_00935 or scla:SCLARK_00849 or bpum:BW16_17355 or nge:Natgr_0733 or bht:DIC78_04025 or erm:EYR00_04730 or bse:Bsel_1521 or lwi:UE46_13410 or bha:BH0497 or skl:C7J89_03350.
- 3 H2O + GTP → 2,5-Diamino-6-(5'-phosphoribosylamino)-4-pyrimidineone + PPi + Formate + 3 H+ in the cytosol. GTP 7,8-8,9-dihydrolase (diphosphate-forming) (EC 3.5.4.25), encoded by arn:CGK93_10245 or pdj:D0907_20410.
- D-Ribulose5-phosphate → 3-4-dihydroxy-2-butanone4-phosphate + Formate + H+ in the cytosol. 3,4-Dihydroxy-2-butanone 4-phosphate synthase (EC 4.1.99.12), encoded by pdj:D0907_20410.
- Riboflavin + ATP ⇌ ADP + FMN in the cytosol. ATP:riboflavin 5'-phosphotransferase (EC 2.7.1.26), encoded by hmn:HM131_20330 or lmf:LMOf2365_1346 or sbr:SY1_23010.
- ATP + FMN → PPi + FAD in the cytosol. ATP:FMN adenylyltransferase (EC 2.7.7.2), encoded by hmn:HM131_20330 or lmf:LMOf2365_1346 or sbr:SY1_23010.
- H2O + FMN → Phosphate + H+ + Riboflavin in the cytosol. Fmn Hydrolase (EC 3.1.3.-, 3.1.3.102, 3.1.3.2), encoded by nge:Natgr_0733 or erm:EYR00_04730 or skl:C7J89_03350.

Genes: vhl:BME96_13595, grc:GI584_04665, lmf:LMOf2365_2296, bgy:BGLY_4233, scoh:BZ166_00935, scla:SCLARK_00849, bpum:BW16_17355, nge:Natgr_0733, bht:DIC78_04025, erm:EYR00_04730, bse:Bsel_1521, lwi:UE46_13410, bha:BH0497, skl:C7J89_03350, hmn:HM131_20330, lmf:LMOf2365_1346, sbr:SY1_23010, arn:CGK93_10245, pdj:D0907_20410